# Cardiolipin Biosynthesis CL(14:0/18:2(9Z,12Z)/18:4(6Z,9Z,12Z,15Z)/16:1(9Z)) (PW765238)

Organism: Escherichia coli
Category: Metabolic

## Summary
Phospholipids are membrane components in E. coli. The major phospholipids of E. coli are phosphatidylethanolamine, phosphatidylglycerol, and cardiolipin. All phospholipids contain sn-glycerol-3-phosphate esterified with fatty acids at the sn-1 and sn-2 positions. The reaction starts from a glycerone phosphate (dihydroxyacetone phosphate) produced in glycolysis. The glycerone phosphate is transformed into an sn-glycerol 3-phosphate (glycerol 3 phosphate) by NADPH-driven glycerol-3-phosphate dehydrogenase. sn-Glycerol 3-phosphate is transformed to a 1-acyl-sn-glycerol 3-phosphate (lysophosphatidic acid). This can be achieved by an sn-glycerol-3-phosphate acyltransferase that interacts either with a long-chain acyl-CoA or with an acyl-[acp]. The 1-acyl-sn-glycerol 3-phosphate is transformed into a 1,2-diacyl-sn-glycerol 3-phosphate (phosphatidic acid) through a 1-acylglycerol-3-phosphate O-acyltransferase. This compound is then converted into a CPD-diacylglycerol through a CTP phosphatidate cytididyltransferase. CPD-diacylglycerol can be transformed either into an L-1-phosphatidylserine or an L-1-phosphatidylglycerol-phosphate through a phosphatidylserine synthase or a phosphatidylglycerophosphate synthase, respectively. The L-1-phosphatidylserine transforms into L-1-phosphatidylethanolamine through a phosphatidylserine decarboxylase. On the other hand, L-1-phosphatidylglycerol-phosphate gets transformed into an L-1-phosphatidyl-glycerol through a phosphatidylglycerophosphatase. These 2 products combine to produce a cardiolipin and an ethanolamine. The L-1 phosphatidyl-glycerol can also interact with cardiolipin synthase resulting in a glycerol and a cardiolipin.

## References
PMID 26443744